A KEGG organism pathway
Organism: Brucella abortus BER (Prokaryotes > Bacteria > Alphaproteobacteria > Brucella)
Genes are placed on KEGG's reference pathway by orthology. The organism may not use every step.

[Reactions]
- UDP-glucose => UDP-glucuronate. UDP-glucose + H2O + 2 NAD+ <=> UDP-glucuronate + 2 NADH + 2 H+ (R00286, EC 1.1.1.22). Catalysed by UDPglucose 6-dehydrogenase: DK51_2148.
- D-Glucuronolactone <=> D-Glucarate. D-Glucuronolactone + NAD+ + 2 H2O <=> D-Glucarate + NADH + H+ (R02957, EC 1.2.1.3). Catalysed by aldehyde dehydrogenase (NAD+): DK51_2804, aldA (DK51_3129).
- 2,5-Dioxopentanoate <=> 2-Oxoglutarate. 2,5-Dioxopentanoate + NADP+ + H2O <=> 2-Oxoglutarate + NADPH + H+ (R00264, EC 1.2.1.3). Catalysed by aldehyde dehydrogenase (NAD+): DK51_2804, aldA.

This pathway is Ascorbate and aldarate metabolism - Brucella abortus BER.
KEGG pathway babs00053
Class: Metabolism > Carbohydrate metabolism
